Cardiolipin Biosynthesis CL(18:2(9Z,12Z)/18:1(9Z)/18:4(6Z,9Z,12Z,15Z)/14:0) (SMP0657370)

Organism: Rattus norvegicus
Category: Metabolite Pathway / Metabolic
Propagated by homology from SMP0217469

Summary:
Cardiolipin (CL) is an important component of the inner mitochondrial membrane where it constitutes about 20% of the total lipid composition. It is essential for the optimal function of numerous enzymes that are involved in mitochondrial energy metabolism (Wikipedia). Cardiolipin biosynthesis occurs mainly in the mitochondria, but there also exists an alternative synthesis route for CDP-diacylglycerol that takes place in the endoplasmic reticulum. This second route may supplement this pathway. All membrane-localized enzymes are coloured dark green in the image. First, dihydroxyacetone phosphate (or glycerone phosphate) from glycolysis is used by the cytosolic enzyme glycerol-3-phosphate dehydrogenase [NAD(+)] to synthesize sn-glycerol 3-phosphate. Second, the mitochondrial outer membrane enzyme glycerol-3-phosphate acyltransferase esterifies an acyl-group to the sn-1 position of sn-glycerol 3-phosphate to form 1-acyl-sn-glycerol 3-phosphate (lysophosphatidic acid or LPA). Third, the enzyme 1-acyl-sn-glycerol-3-phosphate acyltransferase converts LPA into phosphatidic acid (PA or 1,2-diacyl-sn-glycerol 3-phosphate) by esterifying an acyl-group to the sn-2 position of the glycerol backbone. PA is then transferred to the inner mitochondrial membrane to continue cardiolipin synthesis. Fourth, magnesium-dependent phosphatidate cytidylyltransferase catalyzes the conversion of PA into CDP-diacylglycerol. Fifth, CDP-diacylglycerol--glycerol-3-phosphate 3-phosphatidyltransferase synthesizes phosphatidylglycerophosphate (PGP). Sixth, phosphatidylglycerophosphatase and protein-tyrosine phosphatase dephosphorylates PGP to form phosphatidylglycerol (PG). Last, cardiolipin synthase catalyzes the synthesis of cardiolipin by transferring a phosphatidyl group from a second CDP-diacylglycerol to PG. It requires a divalent metal cation cofactor.

References:
PMID 15057822, PMID 22673903, PMID 15489334, PMID 15632090